One subsystem of Pantoea.dispersa_23_model (LanCong07/maize), a genome-scale metabolic model of Pantoea dispersa: 4 reactions and 1 gene.
The model file names no subsystems; reactions are grouped by the subsystem or pathway that their identifiers have in BiGG, VMH, KEGG or MetaCyc, so a group may be only a fragment of its pathway.

1. Chorismate mutase, EC 5.4.99.5
   Chorismate -> Prephenate  (cytosol)

2. Prephenate dehydrogenase  NADP, EC 1.3.1.13
   NADP+ + Prephenate -> 3-(4-Hydroxyphenyl)pyruvate + CO2 + NADPH  (cytosol)

3. 3-dehydroquinate dehydratase, irreversible, EC 4.2.1.10
   3-Dehydroquinate -> 3-Dehydroshikimate + H2O  (cytosol)
   Genes: bin1_fa_1

4. Tryptophanase (L-tryptophan), EC 4.1.99.1
   H2O + L-Tryptophan <-> Indole + Ammonium + Pyruvate  (cytosol)

Subsystem: Tyrosine, Tryptophan, and Phenylalanine Metabolism